A KEGG organism pathway
Organism: Deinococcus superficialis VB343 (Prokaryotes > Bacteria > Deinococcota > Deinococcales)
The steps and any description are KEGG's general ones. This genome's genes are matched to them by orthology.
Only part of this genome's gene assignments is listed here.

Reactions
  Acetyl-[acyl-carrier protein] + Malonyl-[acyl-carrier protein] => Acetoacetyl-[acp]. Acetyl-[acyl-carrier protein] + Malonyl-[acyl-carrier protein] <=> Acetoacetyl-[acp] + CO2 + Acyl-carrier protein (R04355, EC 2.3.1.179). Catalysed by 3-oxoacyl-[acyl-carrier-protein] synthase II: fabF (ACINK0_10055).
  Butyryl-[acp] + Malonyl-[acyl-carrier protein] => 3-Oxohexanoyl-[acp]. Butyryl-[acp] + Malonyl-[acyl-carrier protein] <=> 3-Oxohexanoyl-[acp] + CO2 + Acyl-carrier protein (R04952, EC 2.3.1.179). Catalysed by 3-oxoacyl-[acyl-carrier-protein] synthase II: fabF.
  Hexanoyl-[acp] + Malonyl-[acyl-carrier protein] => 3-Oxooctanoyl-[acp]. Hexanoyl-[acp] + Malonyl-[acyl-carrier protein] <=> 3-Oxooctanoyl-[acp] + CO2 + Acyl-carrier protein (R04957, EC 2.3.1.179). Catalysed by 3-oxoacyl-[acyl-carrier-protein] synthase II: fabF.
  Octanoyl-[acp] + Malonyl-[acyl-carrier protein] => 3-Oxodecanoyl-[acp]. Octanoyl-[acp] + Malonyl-[acyl-carrier protein] <=> 3-Oxodecanoyl-[acp] + CO2 + Acyl-carrier protein (R04960, EC 2.3.1.179). Catalysed by 3-oxoacyl-[acyl-carrier-protein] synthase II: fabF.
  Decanoyl-[acp] + Malonyl-[acyl-carrier protein] => 3-Oxododecanoyl-[acp]. Decanoyl-[acp] + Malonyl-[acyl-carrier protein] <=> 3-Oxododecanoyl-[acp] + CO2 + Acyl-carrier protein (R04963, EC 2.3.1.179). Catalysed by 3-oxoacyl-[acyl-carrier-protein] synthase II: fabF.
  Dodecanoyl-[acyl-carrier protein] + Malonyl-[acyl-carrier protein] => 3-Oxotetradecanoyl-[acp]. Dodecanoyl-[acyl-carrier protein] + Malonyl-[acyl-carrier protein] <=> 3-Oxotetradecanoyl-[acp] + CO2 + Acyl-carrier protein (R04726, EC 2.3.1.179). Catalysed by 3-oxoacyl-[acyl-carrier-protein] synthase II: fabF.
  Tetradecanoyl-[acp] + Malonyl-[acyl-carrier protein] => 3-Oxohexadecanoyl-[acp]. Tetradecanoyl-[acp] + Malonyl-[acyl-carrier protein] <=> 3-Oxohexadecanoyl-[acp] + CO2 + Acyl-carrier protein (R04968, EC 2.3.1.179). Catalysed by 3-oxoacyl-[acyl-carrier-protein] synthase II: fabF.
  Acetyl-CoA => Malonyl-CoA. ATP + Acetyl-CoA + HCO3- <=> ADP + Orthophosphate + Malonyl-CoA (R00742, EC 6.4.1.2). Catalysed by acetyl-CoA carboxylase carboxyl transferase subunit beta: accD (ACINK0_12550).
  Hexadecanoyl-[acp] => 3-Oxostearoyl-[acp]. Hexadecanoyl-[acp] + Malonyl-[acyl-carrier protein] <=> 3-Oxostearoyl-[acp] + Acyl-carrier protein + CO2 (R07762, EC 2.3.1.179). Catalysed by 3-oxoacyl-[acyl-carrier-protein] synthase II: fabF.

Name of this pathway: Fatty acid metabolism - Deinococcus superficialis VB343
KEGG pathway dsj01212
Class: Pathway map
